Alternate Carbon and Nitrogen source, Amines and Polyamines Metabolism in an organism or community that the file does not name
Subsystem of SRR9220207.asm1 (Gibbons-Lab/2021_microbiome_course_data), a genome-scale metabolic model of an organism or community that the file does not name. It holds 6 reactions and 2 genes.
The model file names no subsystems; reactions are grouped by the subsystem or pathway that their identifiers have in BiGG, VMH, KEGG or MetaCyc, so a group may be only a fragment of its pathway.

1. Betaine-aldehyde dehydrogenase, EC 1.2.1.8
   Betaine aldehyde + H2O + NADP+ → Glycine betaine + 2 H+ + NADPH  (cytosol)
   Genes: k141_143_20

2. CHOLINE-SULFATASE-RXN, EC 3.1.6.6
   Choline sulfate + H2O → Choline + H+ + Sulfate  (cytosol)

3. Carnitine 3 dehydrogenase
   L-Carnitine + NAD+ → 3 dehydrocarnitine + H+ + NADH  (cytosol)

4. 3 oxoacid CoA transferase  Succinyl CoA dehydrocarnitine
   3 dehydrocarnitine + Succinyl-CoA → 3 dehydrocarnitine coenzyme A + Succinate  (cytosol)

5. Glycine betaine CoA C acetyltransferase
   CoA + 3 dehydrocarnitine coenzyme A ⇌ Acetyl-CoA + Glycine betaine coenzyme A  (cytosol)
   Genes: k141_25_29

6. Glycine betaine CoA thioesterase
   Glycine betaine coenzyme A + H2O → CoA + Glycine betaine + H+  (cytosol)